Clostridioides_9 (cgj-tang/MAMBO_MCMC_run): Butanoate metabolism
Organism: an organism or community that the file does not name
6 reactions and 7 genes.
The model file names no subsystems; reactions are grouped by the subsystem or pathway that their identifiers have in BiGG, VMH, KEGG or MetaCyc, so a group may be only a fragment of its pathway.

- ATP + CoA + H+ + Acetoacetate → PPi + AMP + Acetoacetyl-CoA in the cytosol_0. Acetoacetate:CoA ligase (AMP-forming) (EC 6.2.1.16), encoded by (kb|g.3022.peg.2201) and unknown gene.
- Acetyl-CoA + 4-Hydroxybutanoate ⇌ Acetate + 4-Hydroxybutyryl-CoA in the cytosol_0. acetyl-CoA: 4-hydroxybutanoate CoA transferase (EC 2.8.3.-), encoded by kb|g.3022.peg.1343.
- 4-Hydroxybutyryl-CoA ⇌ H2O + 3-Butenoyl-CoA in the cytosol_0. 4-hydroxybutyryl-CoA dehydratase (EC 4.2.1.120), encoded by kb|g.3022.peg.1907.
- 3-Butenoyl-CoA ⇌ Crotonyl-CoA in the cytosol_0. Vinylacetyl-CoA delta3-delta2-isomerase (EC 5.3.3.3), encoded by kb|g.3022.peg.1907.
- NAD + 4-Hydroxybutanoate ⇌ NADH + H+ + 4-Oxobutanoate in the cytosol_0. 4-Hydroxybutanoate:NAD+ oxidoreductase (EC 1.1.1.61, 1.2.1.16), encoded by kb|g.3022.peg.1234.
- ATP + H+ + Butyrate ⇌ ADP + Butanoylphosphate in the cytosol_0. ATP:butyrate 1-phosphotransferase (EC 2.7.2.7), encoded by (kb|g.3022.peg.239) or (kb|g.3022.peg.1943) or (kb|g.3022.peg.1856).